Pathway: Glutathione metabolism - Acinetobacter baumannii AB0057
KEGG pathway abn00480
Organism: Acinetobacter baumannii AB0057 (Prokaryotes > Bacteria > other Gammaproteobacteria > Acinetobacter)
Genes are placed on KEGG's reference pathway by orthology. The organism may not use every step.
Class: Metabolism > Metabolism of other amino acids

Glutathione biosynthesis, glutamate => glutathione (module M00118, complete in this genome)
1. L-Glutamate => gamma-L-Glutamyl-L-cysteine. ATP + L-Glutamate + L-Cysteine <=> ADP + Orthophosphate + gamma-L-Glutamyl-L-cysteine (R00894, EC 6.3.2.2). Catalysed by glutamate---cysteine ligase: AB57_3819.
2. gamma-L-Glutamyl-L-cysteine => Glutathione. ATP + gamma-L-Glutamyl-L-cysteine + Glycine <=> ADP + Orthophosphate + Glutathione (R00497, EC 6.3.2.3). Catalysed by glutathione synthase: AB57_3788.

Further reactions
* 5-Oxoproline => L-Glutamate. ATP + 5-Oxoproline + 2 H2O <=> ADP + Orthophosphate + L-Glutamate (R00251, EC 3.5.2.9). Catalysed by 5-oxoprolinase (ATP-hydrolysing) subunit A: AB57_1453.
* Glutathione => Glutathione disulfide. Hydrogen peroxide + 2 Glutathione <=> Glutathione disulfide + 2 H2O (R00274, EC 1.11.1.9). Catalysed by glutathione peroxidase: AB57_1701, AB57_0196.
* Glutathione => Cys-Gly + L-Glutamate. Glutathione + H2O <=> Cys-Gly + L-Glutamate (R00494, EC 3.4.19.13). Catalysed by gamma-glutamyltranspeptidase / glutathione hydrolase: AB57_0958.
* Cys-Gly => Glycine + L-Cysteine. Cys-Gly + H2O <=> L-Cysteine + Glycine (R00899, EC 3.4.11.1, 3.4.11.2, 3.4.13.-). Catalysed by leucyl aminopeptidase: AB57_0318; aminopeptidase N: AB57_2424; dipeptidase D: AB57_2628.
* Glutathione + L-Amino acid => (5-L-Glutamyl)-L-amino acid + Cys-Gly. Glutathione + L-Amino acid <=> Cys-Gly + (5-L-Glutamyl)-L-amino acid (R01262, EC 2.3.2.2). Catalysed by gamma-glutamyltranspeptidase / glutathione hydrolase: AB57_0958.
* RX + Glutathione => R-S-Glutathione. RX + Glutathione <=> Halide + R-S-Glutathione (R03522, EC 2.5.1.18). Catalysed by glutathione S-transferase: AB57_1332, AB57_0176, AB57_0484, AB57_1724, AB57_2419, AB57_3918, AB57_1335, AB57_1645.
* R-S-Glutathione => R-S-Cysteinylglycine + L-Glutamate. R-S-Glutathione + H2O <=> R-S-Cysteinylglycine + L-Glutamate (R03916, EC 2.3.2.2). Catalysed by gamma-glutamyltranspeptidase / glutathione hydrolase: AB57_0958.
* R-S-Cysteinylglycine => S-Substituted L-cysteine + Glycine. R-S-Cysteinylglycine + H2O <=> S-Substituted L-cysteine + Glycine (R04951, EC 3.4.11.1, 3.4.11.2, 3.4.13.-). Catalysed by leucyl aminopeptidase: AB57_0318; aminopeptidase N: AB57_2424; dipeptidase D: AB57_2628.
* NADP+ => NADPH. Isocitrate + NADP+ <=> 2-Oxoglutarate + CO2 + NADPH + H+ (R00267, EC 1.1.1.42). Catalysed by isocitrate dehydrogenase: AB57_2919, AB57_2921.

Modules complete in this genome
* Glutathione biosynthesis, glutamate => glutathione (M00118)
